One subsystem of AGORA2 Streptococcus mutans TCI 138, a genome-scale metabolic model of Streptococcus mutans TCI 138, version 2.01: 18 reactions and 3 genes.

- L-alanyl-L-aspartate + H2O <=> L-alanine + L-aspartate in the cytosol. Hydrolysis of L-alanyl-L-aspartate (EC 3.4.11.23), encoded by (K77_RS0106580 or I6L88_RS01955) or K77_RS0107855. MetaNetX MNXR63966.
- L-alanyl-L-glutamine + H2O <=> L-alanine + L-glutamine in the cytosol. Hydrolysis of L-alanyl-L-glutamine (EC 3.4.11.23), encoded by (I6L88_RS01955 or K77_RS0106580) or K77_RS0107855. MetaNetX MNXR63967.
- L-alanyl-L-glutamate + H2O <=> L-alanine + L-glutamate in the cytosol. Hydrolysis of L-alanyl-L-glutamate (EC 3.4.11.23), encoded by (K77_RS0106580 or I6L88_RS01955) or K77_RS0107855. MetaNetX MNXR46338.
- L-alanylglycine + H2O <=> L-alanine + Glycine in the cytosol. Hydrolysis of L-alanylglycine (EC 3.4.11.23), encoded by (K77_RS0106580 or I6L88_RS01955) or K77_RS0107855. MetaNetX MNXR63968.
- L-alanyl-L-histidine + H2O <=> L-alanine + L-histidine in the cytosol. Hydrolysis of L-alanyl-L-histidine (EC 3.4.11.23), encoded by (I6L88_RS01955 or K77_RS0106580) or K77_RS0107855. MetaNetX MNXR63969.
- L-alanyl-L-leucine + H2O <=> L-alanine + L-leucine in the cytosol. Hydrolysis of L-alanyl-L-leucine (EC 3.4.11.23), encoded by (K77_RS0106580 or I6L88_RS01955) or K77_RS0107855. MetaNetX MNXR14387.
- L-alanyl-L-threonine + H2O <=> L-alanine + L-threonine in the cytosol. Hydrolysis of L-alanyl-L-threonine (EC 3.4.11.23), encoded by (I6L88_RS01955 or K77_RS0106580) or K77_RS0107855. MetaNetX MNXR80879.
- H2O + L-methionyl-L-alanine <=> L-alanine + L-methionine in the cytosol. Hydrolysis of L-methionyl-L-alanine (EC 3.4.11.23), encoded by (I6L88_RS01955 or K77_RS0106580) or K77_RS0107855. MetaNetX MNXR80876.
- Glycyl-L-methionine + H2O <=> Glycine + L-methionine in the cytosol. Hydrolysis of Glycyl-L-methionine (EC 3.4.11.23), encoded by (I6L88_RS01955 or K77_RS0106580) or K77_RS0107855. MetaNetX MNXR63965.
- Glycyl-L-asparagine + H2O <=> L-asparagine + Glycine in the cytosol. Hydrolysis of Glycyl-L-asparagine (EC 3.4.11.23), encoded by (I6L88_RS01955 or K77_RS0106580) or K77_RS0107855. MetaNetX MNXR63971.
- Glycyl-L-aspartate + H2O <=> L-aspartate + Glycine in the cytosol. Hydrolysis of Glycyl-L-aspartate (EC 3.4.11.23), encoded by (I6L88_RS01955 or K77_RS0106580) or K77_RS0107855. MetaNetX MNXR63975.
- Glycyl-L-glutamine + H2O <=> L-glutamine + Glycine in the cytosol. Hydrolysis of Glycyl-L-glutamine (EC 3.4.11.23), encoded by (I6L88_RS01955 or K77_RS0106580) or K77_RS0107855. MetaNetX MNXR63972.
- Glycyl-L-glutamate + H2O <=> L-glutamate + Glycine in the cytosol. Hydrolysis of Glycyl-L-glutamate (EC 3.4.11.23), encoded by (I6L88_RS01955 or K77_RS0106580) or K77_RS0107855. MetaNetX MNXR63973.
- Glycylleucine + H2O <=> Glycine + L-leucine in the cytosol. Hydrolysis of Glycylleucine (EC 3.4.11.2), encoded by (K77_RS0106580 or I6L88_RS01955) or K77_RS0107855. MetaNetX MNXR100349.
- Glycylphenylalanine + H2O <=> Glycine + L-phenylalanine in the cytosol. Hydrolysis of Glycylphenylalanine (EC 3.4.11.2), encoded by (I6L88_RS01955 or K77_RS0106580) or K77_RS0107855. MetaNetX MNXR100357.
- Glycylproline + H2O <=> Glycine + L-proline in the cytosol. Hydrolysis of Prolylglycine (EC 3.4.13.18), encoded by (I6L88_RS01955 or K77_RS0106580) or K77_RS0107855. MetaNetX MNXR100360.
- Glycyl-L-tyrosine + H2O <=> Glycine + L-tyrosine in the cytosol. Hydrolysis of Glycyl-L-tyrosine (EC 3.4.11.23), encoded by (I6L88_RS01955 or K77_RS0106580) or K77_RS0107855. MetaNetX MNXR29607.
- Gly-Cys + H2O => L-cysteine + Glycine in the cytosol. Gly-Cys aminopeptidase, encoded by (K77_RS0106580 or I6L88_RS01955) or K77_RS0107855. MetaNetX MNXR29604.

Genes: K77_RS0106580, I6L88_RS01955, K77_RS0107855

Subsystem: Peptide metabolism